# Cardiolipin Biosynthesis CL(15:1(11Z)/15:1(11Z)/18:1(11Z)/20:0) (SMP0011025, PW011883)

Organism: Saccharomyces cerevisiae
Category: Metabolite Pathway / Metabolic

## Summary
The biosynthesis of cardiolipin (CL) begins in the endoplasmic reticulum. Glycerone phosphate interacts with an NADPH resulting in the release of NADP and glycerol 3-phosphate. Glycerol 3-phosphate reacts with glycerol-3-phosphate O-acyltransferase resulting in the release of 1-acyl-sn-glycerol 3-phosphate (lysophosphatidic acid or LysoPA). The resulting compound reacts with an acyl-CoA via lysophosphatidate acyltransferase, resulting in the release of a phosphatidic acid (PA or 1,2-diacyl-sn-glycerol 3-phosphate). Phosphatidic acid is transported to the mitochondrial outer membrane. Once in, it gets transported into the mitochondrial inner membrane. The phosphatidic acid reacts with cytidine triphosphate through a phosphatidate cytidyltransferase resulting in the release of a CDP-diacylglycerol (CDP-DG). The resulting compound reacts with a glycerol 3-phosphate through a CDP-diacylglycerol-glycerol-3-phosphate 3-phosphatidyltransferase resulting in the release of cytidine monophosphate and phosphatidylglycerophosphate (PGP). PGP reacts with phosphatidylglycerophosphatase GEP4 resulting in the release of phosphatidylglycerol (PG). PG reacts with a CDP-DG through a cardiolipin synthase resulting in the release of CL and cytidine monophosphate. Cardiolipin remodelling begins with the removal of an acyl chain to form 1-monolysocardiolipin (1-MLCL) via the lipase Cld1p. This is followed by the enzyme Taz1p transferring an acyl chain from a phospholipid (e.g. phosphatidylcholine) to reform cardiolipin.

## Reactions
1. Hydrogen Ion + Glycerone phosphate + NADPH => NADP + Glycerol 3-phosphate
2. (2E)-Hexadecenoyl-CoA + Glycerol 3-phosphate => Coenzyme A + 1-palmitoylglycerol 3-phosphate; catalysed by Glycerol-3-phosphate O-acyltransferase (GPT2, SCT1)
3. Palmityl-CoA + 1-palmitoylglycerol 3-phosphate => Coenzyme A + PA(15:1(11Z)/15:1(11Z)); catalysed by oleoyl-CoA: lysophosphatidate acyltransferase (LOA1, ALE1, TGL4, SLC1, TGL5)
4. Transport: PA(15:1(11Z)/15:1(11Z)) [Mitochondrial Outer Membrane] => PA(15:1(11Z)/15:1(11Z)) [Inner Membrane]; transporter: Ups1/Mdm35p heterodimer (UPS1, MDM35)
5. Transport: PA(15:1(11Z)/15:1(11Z)) [Endoplasmic Reticulum] => PA(15:1(11Z)/15:1(11Z)) [Mitochondrial Outer Membrane]; transporter: ERMES COMPLEX (MMM1, MDM12, MDM10, MDM34)
6. Cytidine triphosphate + PA(15:1(11Z)/15:1(11Z)) + Hydrogen Ion => CDP-DG(15:1(11Z)/15:1(11Z)) + Pyrophosphate; catalysed by Phosphatidate cytidylyltransferase (CDS1, TAM41); EC 2.7.7.41
7. CDP-DG(15:1(11Z)/15:1(11Z)) + Glycerol 3-phosphate => Cytidine monophosphate + Hydrogen Ion + PGP(15:1(11Z)/15:1(11Z)); catalysed by CDP-diacylglycerol--glycerol-3-phosphate 3-phosphatidyltransferase (PGS1); EC 2.7.8.5
8. Water + PGP(15:1(11Z)/15:1(11Z)) => PG(15:1(11Z)/15:1(11Z)) + Phosphate; catalysed by Phosphatidylglycerophosphatase GEP4, mitochondrial (GEP4); EC 3.1.3.27
9. PG(15:1(11Z)/15:1(11Z)) + CDP-DG(18:1(11Z)/20:0) => Cytidine monophosphate + CL(15:1(11Z)/15:1(11Z)/18:1(11Z)/20:0) + Hydrogen Ion; catalysed by Cardiolipin synthase (CMP-forming) (CRD1); EC 2.7.8.41
10. CL(15:1(11Z)/15:1(11Z)/18:1(11Z)/20:0) => CL(15:1(11Z)/15:1(11Z)/18:1(11Z)/20:0) (the change is not specified)
11. CL(15:1(11Z)/15:1(11Z)/18:1(11Z)/20:0) => 1-MLCL(0:0/16:0/16:0/16:0); catalysed by lipase Cldp1 (CENPK1137D_3078)
12. 1-MLCL(0:0/16:0/16:0/16:0) => 2-MLCL(16:0/16:0/16:0/0:0)
13. 2-MLCL(16:0/16:0/16:0/0:0) => 2-MLCL(16:0/16:0/16:0/0:0) (the change is not specified)
14. 2-MLCL(16:0/16:0/16:0/0:0) => CL(15:1(11Z)/15:1(11Z)/18:1(11Z)/20:0); catalysed by transacylase Taz1p (CENPK1137D_1833)

## Proteins
Glycerol-3-phosphate O-acyltransferase 2 (GPT2, P36148); Glycerol-3-phosphate O-acyltransferase 1 (SCT1, P32784); acyl-CoA:lyso-phospholipid acyltransferase (ALE1, Q08548); Probable 1-acyl-sn-glycerol-3-phosphate acyltransferase (SLC1, P33333); Lipase 4 (TGL4, P36165); Lysophosphatidic acid:oleoyl-CoA acyltransferase 1 (LOA1, Q06508); Lipase 5 (TGL5, Q12043); CDP-diacylglycerol--glycerol-3-phosphate 3-phosphatidyltransferase (PGS1, P25578); Phosphatidate cytidylyltransferase, mitochondrial (TAM41, P53230); Phosphatidylglycerophosphatase GEP4, mitochondrial (GEP4, P38812); Protein UPS1, mitochondrial (UPS1, Q05776); Mitochondrial distribution and morphology protein 34 (MDM34, P53083); Phosphatidate cytidylyltransferase (CDS1, P38221); Mitochondrial distribution and morphology protein 35 (MDM35, O60200); Maintenance of mitochondrial morphology protein 1 (MMM1, P41800); Mitochondrial distribution and morphology protein 10 (MDM10, P18409); Mitochondrial distribution and morphology protein 12 (MDM12, Q92328); Cardiolipin synthase (CMP-forming) (CRD1, Q07560); lipase Cldp1 (CENPK1137D_3078, N1P9W4); transacylase Taz1p (CENPK1137D_1833, N1NWI7)

## Metabolites
(2E)-Hexadecenoyl-CoA; 1-MLCL(0:0/16:0/16:0/16:0); 1-palmitoylglycerol 3-phosphate; 2-MLCL(16:0/16:0/16:0/0:0); CDP-DG(15:1(11Z)/15:1(11Z)); CDP-DG(18:1(11Z)/20:0); CL(15:1(11Z)/15:1(11Z)/18:1(11Z)/20:0); Coenzyme A; Cytidine monophosphate; Cytidine triphosphate; Glycerol 3-phosphate; Glycerone phosphate; Hydrogen Ion; NADP; NADPH; PA(15:1(11Z)/15:1(11Z)); PG(15:1(11Z)/15:1(11Z)); PGP(15:1(11Z)/15:1(11Z)); Palmityl-CoA; Phosphate; Pyrophosphate; Water

## References
PMID 8196651, PMID 7961476, PMID 15210723, PMID 7476212, PMID 8789261, PMID 9169874, PMID 11544256, PMID 8196765, PMID 24374639, PMID 7608137, PMID 1332308, PMID 8972579, PMID 8203164